One subsystem of SRR9220484.asm1 (Gibbons-Lab/2021_microbiome_course_data), a genome-scale metabolic model of an organism or community that the file does not name: 11 reactions and 6 genes.
The model file names no subsystems; reactions are grouped by the subsystem or pathway that their identifiers have in BiGG, VMH, KEGG or MetaCyc, so a group may be only a fragment of its pathway.

1. TNT nitroreductase 4 Hydroxylamino 2 6 dinitrotoluene
   H+ + 2 NADPH + 2 4 6 Trinitrotoluene -> 4 Hydroxylamino 2 6 dinitrotoluene + H2O + 2 NADP+  (cytosol)
   Genes: k141_47_65 or k141_70_43 or k141_74_81

2. 2 4 6 dinitrotoluene meisenheimer dihydrideTNT derived hydroxylamines condensation
   4 Hydroxylamino 2 6 dinitrotoluene + 2 4 6 trinitrotoluene Meisenheimer dihydride complex -> N N bis 3 5 dinitrotolyl amine + H2O + Nitrite  (cytosol)
   Genes: none (spontaneous)

3. N N bis 3 5 dinitrotolyl  amine extrusion pump
   N N bis 3 5 dinitrotolyl amine [cytosol] + H+ [periplasm] -> N N bis 3 5 dinitrotolyl amine [extracellular space] + H+ [cytosol]
   Genes: k141_145_38 and k141_84_6

4. TNT nitroreductase 4 Hydroxylamino 2 6 dinitrotoluene
   H+ + 2 NADH + 2 4 6 Trinitrotoluene -> 4 Hydroxylamino 2 6 dinitrotoluene + H2O + 2 NAD+  (cytosol)
   Genes: k141_107_20 or k141_47_65

5. TNT nitroreductase 2 Hydroxylamino 4 6 dinitrotoluene
   H+ + 2 NADPH + 2 4 6 Trinitrotoluene -> 2 Hydroxylamino 4 6 dinitrotoluene + H2O + 2 NADP+  (cytosol)
   Genes: k141_47_65 or k141_70_43

6. 2 4 6 dinitrotoluene meisenheimer dihydrideTNT derived hydroxylamines condensation
   2 Hydroxylamino 4 6 dinitrotoluene + 2 4 6 trinitrotoluene Meisenheimer dihydride complex -> N 2 methyl 3 5 dinitrophenyl 4 methyl 3 5 dinitroaniline + H2O + Nitrite  (cytosol)
   Genes: none (spontaneous)

7. N  2 methyl 3 5 dinitrophenyl  4 methyl 3 5 dinitroaniline extrusion pump
   N 2 methyl 3 5 dinitrophenyl 4 methyl 3 5 dinitroaniline [cytosol] + H+ [periplasm] -> N 2 methyl 3 5 dinitrophenyl 4 methyl 3 5 dinitroaniline [extracellular space] + H+ [cytosol]
   Genes: k141_145_38 and k141_84_6

8. TNT nitroreductase 2 Hydroxylamino 4 6 dinitrotoluene
   H+ + 2 NADH + 2 4 6 Trinitrotoluene -> 2 Hydroxylamino 4 6 dinitrotoluene + H2O + 2 NAD+  (cytosol)
   Genes: k141_47_65

9. TNT nitroreductase Meisenheimer monohydride complex forming
   H+ + NADPH + 2 2 4 6 Trinitrotoluene -> NADP+ + 2 2 4 6 Trinitrotoluene Meisenheimer monohydride complex  (cytosol)
   Genes: k141_47_65

10. TNT nitroreductase Meisenheimer dihydride complex forming
   H+ + NADPH + 2 2 4 6 Trinitrotoluene Meisenheimer monohydride complex -> NADP+ + 2 2 4 6 trinitrotoluene Meisenheimer dihydride complex  (cytosol)
   Genes: k141_47_65

11. 2 4 6 trinitrotoluene extrusion pump
   H+ [periplasm] + 2 4 6 Trinitrotoluene [cytosol] -> H+ [cytosol] + 2 4 6 Trinitrotoluene [extracellular space]
   Genes: k141_145_38 and k141_84_6

Subsystem: Xenobiotic tolerance